One subsystem of BiGGr 37762_6, a genome-scale metabolic model of Escherichia coli B (genome 37762.6): 12 reactions and 21 genes.
The model file names no subsystems; reactions are grouped by the subsystem or pathway that their identifiers have in BiGG, VMH, KEGG or MetaCyc, so a group may be only a fragment of its pathway.

reaction | equation | compartment | EC | gene rule | PMID
fumarate reductase | 2-demethylmenaquinol-8 + fumarate(2-) => 2-demethylmenaquinone-8 + succinate(2-) | cytosol | 1.3.99.1 | KJKPBCMM_00481 and KJKPBCMM_00480 and KJKPBCMM_00482 and KJKPBCMM_00483 | -
succinyl-CoA synthetase (ADP-forming) | ATP(4-) + coenzyme A(4-) + succinate(2-) <=> ADP(3-) + phosphate + succinyl-CoA(5-) | cytosol | 6.2.1.5 | KJKPBCMM_01419 and KJKPBCMM_01418 | -
fumarase | fumarate(2-) + H2O <=> (S)-malate(2-) | cytosol | 4.2.1.2 | KJKPBCMM_02404 or KJKPBCMM_00447 or KJKPBCMM_02403 | -
Malate dehydrogenase (menaquinone 8 as acceptor) | (S)-malate(2-) + menaquinone-8 => menaquinol-8 + oxaloacetate(2-) | cytosol | - | KJKPBCMM_02954 | -
fumarate reductase | fumarate(2-) + menaquinol-8 => menaquinone-8 + succinate(2-) | cytosol | - | KJKPBCMM_00481 and KJKPBCMM_00480 and KJKPBCMM_00482 and KJKPBCMM_00483 | -
citrate synthase | acetyl-CoA(4-) + H2O + oxaloacetate(2-) => citrate(3-) + coenzyme A(4-) + hydron | cytosol | 2.3.3.1, 2.3.3.16, 2.3.3.3 | KJKPBCMM_01410 | -
Citrate lyase | citrate(3-) => acetate + oxaloacetate(2-) | cytosol | 4.1.3.6 | KJKPBCMM_01303 and KJKPBCMM_01306 and KJKPBCMM_01305 and KJKPBCMM_01304 | -
2-Oxogluterate dehydrogenase | 2-oxoglutarate(2-) + coenzyme A(4-) + NAD(1-) => CO2 + NADH(2-) + succinyl-CoA(5-) | cytosol | 1.2.1.52, 1.2.4.2, 1.8.1.4 | KJKPBCMM_01417 and KJKPBCMM_00835 and KJKPBCMM_01416 | -
Malate dehydrogenase (ubiquinone 8 as acceptor) | (S)-malate(2-) + ubiquinone-8 => oxaloacetate(2-) + ubiquinol-8 | cytosol | - | KJKPBCMM_02954 | -
malate oxidase | (S)-malate(2-) + dioxygen => hydrogen peroxide + oxaloacetate(2-) | cytosol | 1.1.5.4 | - | -
aconitase (half-reaction B, Isocitrate hydro-lyase) | cis-aconitate(3-) + H2O <=> isocitrate(3-) | cytosol | 4.2.1.3 | KJKPBCMM_00837 or KJKPBCMM_02094 | -
isocitrate dehydrogenase (NADP) | isocitrate(3-) + NADP(3-) <=> 2-oxoglutarate(2-) + CO2 + NADPH(4-) | cytosol | 1.1.1.42 | KJKPBCMM_01968 | -

Subsystem: Citric Acid Cycle